Peptide metabolism in Shigella flexneri 4343 70
Subsystem of AGORA2 Shigella flexneri 4343 70, a genome-scale metabolic model of Shigella flexneri 4343 70, version 2.01. It holds 18 reactions and 7 genes.

reaction | equation | compartment | EC | gene rule | PMID
Hydrolysis of L-alanyl-L-aspartate | L-alanyl-L-aspartate + H2O ⇌ L-alanine + L-aspartate | cytosol | 3.4.11.23 | SF434370_RS17525 or SF434370_RS00965 or SF434370_RS14110 or SF434370_RS16960 or SF434370_RS14765 or SF434370_RS08140 or (SF434370_RS14765 or SF434370_RS01100) | -
Hydrolysis of L-alanyl-L-glutamine | L-alanyl-L-glutamine + H2O ⇌ L-alanine + L-glutamine | cytosol | 3.4.11.23 | SF434370_RS17525 or SF434370_RS00965 or SF434370_RS14110 or SF434370_RS16960 or SF434370_RS14765 or SF434370_RS08140 or (SF434370_RS14765 or SF434370_RS01100) | -
Hydrolysis of L-alanyl-L-glutamate | L-alanyl-L-glutamate + H2O ⇌ L-alanine + L-glutamate | cytosol | 3.4.11.23 | SF434370_RS17525 or SF434370_RS00965 or SF434370_RS14110 or SF434370_RS16960 or SF434370_RS14765 or SF434370_RS08140 or (SF434370_RS01100 or SF434370_RS14765) | -
Hydrolysis of L-alanylglycine | L-alanylglycine + H2O ⇌ L-alanine + Glycine | cytosol | 3.4.11.23 | SF434370_RS17525 or SF434370_RS00965 or SF434370_RS14110 or SF434370_RS16960 or SF434370_RS14765 or SF434370_RS08140 or (SF434370_RS14765 or SF434370_RS01100) | -
Hydrolysis of L-alanyl-L-histidine | L-alanyl-L-histidine + H2O ⇌ L-alanine + L-histidine | cytosol | 3.4.11.23 | SF434370_RS17525 or SF434370_RS00965 or SF434370_RS14110 or SF434370_RS16960 or SF434370_RS14765 or SF434370_RS08140 or (SF434370_RS01100 or SF434370_RS14765) | -
Hydrolysis of L-alanyl-L-leucine | L-alanyl-L-leucine + H2O ⇌ L-alanine + L-leucine | cytosol | 3.4.11.23 | SF434370_RS17525 or SF434370_RS00965 or SF434370_RS14110 or SF434370_RS16960 or SF434370_RS14765 or SF434370_RS08140 or (SF434370_RS14765 or SF434370_RS01100) | -
Hydrolysis of L-alanyl-L-threonine | L-alanyl-L-threonine + H2O ⇌ L-alanine + L-threonine | cytosol | 3.4.11.23 | SF434370_RS17525 or SF434370_RS00965 or SF434370_RS14110 or SF434370_RS16960 or SF434370_RS14765 or SF434370_RS08140 or (SF434370_RS14765 or SF434370_RS01100) | -
Hydrolysis of L-methionyl-L-alanine | H2O + L-methionyl-L-alanine ⇌ L-alanine + L-methionine | cytosol | 3.4.11.23 | SF434370_RS17525 or SF434370_RS00965 or SF434370_RS14110 or SF434370_RS16960 or SF434370_RS14765 or SF434370_RS08140 or (SF434370_RS01100 or SF434370_RS14765) | -
Hydrolysis of Glycyl-L-methionine | Glycyl-L-methionine + H2O ⇌ Glycine + L-methionine | cytosol | 3.4.11.23 | SF434370_RS17525 or SF434370_RS00965 or SF434370_RS14110 or SF434370_RS16960 or SF434370_RS14765 or SF434370_RS08140 or (SF434370_RS01100 or SF434370_RS14765) | -
Hydrolysis of Glycyl-L-asparagine | Glycyl-L-asparagine + H2O ⇌ L-asparagine + Glycine | cytosol | 3.4.11.23 | SF434370_RS17525 or SF434370_RS00965 or SF434370_RS14110 or SF434370_RS16960 or SF434370_RS14765 or SF434370_RS08140 or (SF434370_RS14765 or SF434370_RS01100) | -
Hydrolysis of Glycyl-L-aspartate | Glycyl-L-aspartate + H2O ⇌ L-aspartate + Glycine | cytosol | 3.4.11.23 | SF434370_RS17525 or SF434370_RS00965 or SF434370_RS14110 or SF434370_RS16960 or SF434370_RS14765 or SF434370_RS08140 or (SF434370_RS01100 or SF434370_RS14765) | -
Hydrolysis of Glycyl-L-glutamine | Glycyl-L-glutamine + H2O ⇌ L-glutamine + Glycine | cytosol | 3.4.11.23 | SF434370_RS17525 or SF434370_RS00965 or SF434370_RS14110 or SF434370_RS16960 or SF434370_RS14765 or SF434370_RS08140 or (SF434370_RS01100 or SF434370_RS14765) | -
Hydrolysis of Glycyl-L-glutamate | Glycyl-L-glutamate + H2O ⇌ L-glutamate + Glycine | cytosol | 3.4.11.23 | SF434370_RS17525 or SF434370_RS00965 or SF434370_RS14110 or SF434370_RS16960 or SF434370_RS14765 or SF434370_RS08140 or (SF434370_RS14765 or SF434370_RS01100) | -
Hydrolysis of Glycylleucine | Glycylleucine + H2O ⇌ Glycine + L-leucine | cytosol | 3.4.11.2 | SF434370_RS17525 or SF434370_RS00965 or SF434370_RS14110 or SF434370_RS16960 or SF434370_RS14765 or SF434370_RS08140 or (SF434370_RS01100 or SF434370_RS14765) | -
Hydrolysis of Glycylphenylalanine | Glycylphenylalanine + H2O ⇌ Glycine + L-phenylalanine | cytosol | 3.4.11.2 | SF434370_RS17525 or SF434370_RS00965 or SF434370_RS14110 or SF434370_RS16960 or SF434370_RS14765 or SF434370_RS08140 or (SF434370_RS14765 or SF434370_RS01100) | -
Hydrolysis of Prolylglycine | Glycylproline + H2O ⇌ Glycine + L-proline | cytosol | 3.4.13.18 | SF434370_RS17525 or SF434370_RS00965 or SF434370_RS14110 or SF434370_RS16960 or SF434370_RS14765 or SF434370_RS08140 or (SF434370_RS14765 or SF434370_RS01100) | -
Hydrolysis of Glycyl-L-tyrosine | Glycyl-L-tyrosine + H2O ⇌ Glycine + L-tyrosine | cytosol | 3.4.11.23 | SF434370_RS17525 or SF434370_RS00965 or SF434370_RS14110 or SF434370_RS16960 or SF434370_RS14765 or SF434370_RS08140 or (SF434370_RS01100 or SF434370_RS14765) | -
Gly-Cys aminopeptidase | Gly-Cys + H2O → L-cysteine + Glycine | cytosol | - | SF434370_RS17525 or SF434370_RS00965 or SF434370_RS14110 or SF434370_RS16960 or SF434370_RS14765 or SF434370_RS08140 or (SF434370_RS14765 or SF434370_RS01100) | -